Sterol Biosynthesis in an organism or community that the file does not name
Subsystem of SRR9274925.asm1 (Gibbons-Lab/2021_microbiome_course_data), a genome-scale metabolic model of an organism or community that the file does not name. It holds 4 reactions and 1 gene.
The model file names no subsystems; reactions are grouped by the subsystem or pathway that their identifiers have in BiGG, VMH, KEGG or MetaCyc, so a group may be only a fragment of its pathway.

reaction | equation | compartment | EC | gene rule | PMID
HMGCOAR: Hydroxymethylglutaryl CoA reductase | Coenzyme A + R Mevalonate + 2 Nicotinamide adenine dinucleotide phosphate <-> 2 H+ + Hydroxymethylglutaryl CoA + 2 Nicotinamide adenine dinucleotide phosphate - reduced | cytosol | 1.1.1.34 | - | -
MEVK1: Mevalonate kinase  atp | ATP + R Mevalonate -> R 5 Phosphomevalonate + ADP + H+ | cytosol | 2.7.1.36 | k141_43_71 | -
PMEVK: Phosphomevalonate kinase | R 5 Phosphomevalonate + ATP -> R 5 Diphosphomevalonate + ADP | cytosol | 2.7.4.2 | - | -
DPMVD: Diphosphomevalonate decarboxylase | R 5 Diphosphomevalonate + ATP -> ADP + CO2 + Isopentenyl diphosphate + Phosphate | cytosol | 4.1.1.33 | - | -